One subsystem of filtered-Reactions.tbl (DriesClose/Validation-PaRMMoSaHN), a genome-scale metabolic model of an organism or community that the file does not name: 5 reactions and 2 genes.

1. alpha-D-Glucose 1-phosphate 1,6-phosphomutase, EC 5.4.2.2, 2.7.5.1
   Glucose-1-phosphate ⇌ D-glucose-6-phosphate  (cytosol)
   Genes: KMAKEL_07510

2. D-Ribose 1,5-phosphomutase, EC 5.4.2.7, 2.7.5.6
   Ribose 1-phosphate ⇌ ribose-5-phosphate  (cytosol)
   Genes: KMAKEL_07510 or KMAKEL_08225

3. alpha-D-Hexose 1-phosphate 1,6-phosphomutase, EC 5.4.2.2, 2.7.5.1
   alpha-D-Hexose 1-phosphate ⇌ alpha-D-Hexose 6-phosphate  (cytosol)
   Genes: KMAKEL_07510

4. alpha-D-glucose 1,6-phosphomutase, EC 5.4.2.2, 2.7.5.1
   Glucose-1-phosphate ⇌ beta-D-Glucose 6-phosphate  (cytosol)
   Genes: KMAKEL_07510

5. D-Ribose 1,5-phosphomutase, EC 5.4.2.7, 2.7.5.6
   Ribose 1-phosphate ⇌ alpha-D-Ribose 5-phosphate  (cytosol)
   Genes: KMAKEL_07510 or KMAKEL_08225

Subsystem: GDP-glucose biosynthesis